Glyoxylate and dicarboxylate metabolism in Mycobacterium intracellulare MOTT-02
Subsystem of Path2Models BMID000000141303, a genome-scale metabolic model of Mycobacterium intracellulare MOTT-02. It holds 20 reactions and 51 genes.
The model assigns no subsystems; reactions are grouped by the KEGG pathway of their KEGG reaction, so a group may be only a fragment of its pathway. Arrows are two-way because the pipeline did not curate directions.

- H2O + cis-aconitate(3-) ⇌ isocitrate(3-) in the intracellular. isocitrate hydro-lyase (cis-aconitate-forming) (EC 4.2.1.3), encoded by OCO_19580 or OCO_31550.
- isocitrate(3-) ⇌ succinate(2-) + glyoxylate in the intracellular. isocitrate glyoxylate-lyase (succinate-forming) (EC 4.1.3.1), encoded by OCO_26130 or OCO_45770.
- H2O + acetyl-CoA(4-) + glyoxylate ⇌ H(+) + CoA + (S)-malate in the intracellular. acetyl-CoA:glyoxylate C-acetyltransferase (thioester-hydrolysing, carboxymethyl-forming) (EC 2.3.3.9, 4.1.3.2), encoded by OCO_27110.
- H(+) + NADH(2-) + oxaloacetate ⇌ NAD(+) + (S)-malate in the intracellular. (S)-malate:NAD+ oxidoreductase (EC 1.1.1.299, 1.1.1.37, 1.1.1.38), encoded by OCO_12890.
- formate + NAD(+) ⇌ NADH(2-) + CO(2) in the intracellular. Formate:NAD+ oxidoreductase (EC 1.2.1.2), encoded by OCO_48400.
- H(+) + oxalyl-CoA(5-) ⇌ CO(2) + formyl-CoA(4-) in the intracellular. oxalyl-CoA carboxy-lyase (formyl-CoA-forming) (EC 4.1.1.8), encoded by OCO_50210.
- glycine + (6S)-5,6,7,8-tetrahydrofolate + NAD(+) ⇌ NADH(2-) + CO(2) + NH4(+) + (6R)-5,10-methylenetetrahydrofolate in the intracellular. glycine synthase (EC 1.4.4.2, 1.8.1.4, 2.1.2.10), encoded by OCO_27210 or OCO_22290.
- (6R)-5,10-methylenetetrahydrofolate + H2O + glycine ⇌ L-serine + (6S)-5,6,7,8-tetrahydrofolate in the intracellular. 5,10-Methylenetetrahydrofolate:glycine hydroxymethyltransferase (EC 2.1.2.1), encoded by OCO_11210 or OCO_22290.
- L-serine + glyoxylate ⇌ glycine + 3-hydroxypyruvate in the intracellular. L-Serine:glyoxylate aminotransferase (EC 2.6.1.45), encoded by OCO_11210.
- H(+) + L-glutamine zwitterion + ADP + phosphate ⇌ NH4(+) + ATP + L-glutamate in the intracellular. L-Glutamate:ammonia ligase (ADP-forming) (EC 6.3.1.2), encoded by OCO_22110 or OCO_22170 or OCO_26590 or OCO_35470.
- H2O + cis-aconitate(3-) ⇌ citrate in the intracellular. citrate hydro-lyase (cis-aconitate-forming) (EC 4.2.1.3, 4.2.1.4), encoded by OCO_19580 or OCO_31550.
- H2O + acetyl-CoA(4-) + oxaloacetate ⇌ H(+) + CoA + citrate in the intracellular. acetyl-CoA:oxaloacetate C-acetyltransferase (thioester-hydrolysing) (EC 2.3.3.1, 2.3.3.3, 4.1.3.7), encoded by OCO_02980 or OCO_08860 or OCO_08910 or OCO_02960 or OCO_17430 or OCO_25540 or OCO_38090.
- CoA + acetoacetyl-CoA(4-) ⇌ 2 acetyl-CoA(4-) in the intracellular. Acetyl-CoA:acetyl-CoA C-acetyltransferase (EC 2.3.1.16, 2.3.1.9), encoded by OCO_05130 or OCO_05250 or OCO_05460 or OCO_07240 or OCO_08450 or OCO_09070 or OCO_09450 or OCO_11030 or OCO_13370 or OCO_13650 or OCO_16070 or OCO_16350 or OCO_20840 or OCO_22970 or OCO_26810 or OCO_37660 or OCO_48250.
- H(+) + 3-phospho-D-glycerate + ADP ⇌ D-glycerate + ATP in the intracellular. ATP:(R)-glycerate 3-phosphotransferase (EC 2.7.1.31), encoded by OCO_22350.
- succinyl-CoA(5-) ⇌ (R)-methylmalonyl-CoA(5-) in the intracellular. (R)-Methylmalonyl-CoA CoA-carbonylmutase (EC 5.4.99.2), encoded by OCO_07080 or OCO_07090 or OCO_31280 or OCO_31290.
- (R)-methylmalonyl-CoA(5-) ⇌ (S)-methylmalonyl-CoA(5-) in the intracellular. Methylmalonyl-CoA epimerase (EC 5.1.99.1), encoded by OCO_16060.
- H(+) + (S)-methylmalonyl-CoA(5-) + ADP + phosphate ⇌ ATP + bicarbonate + propionyl-CoA(4-) in the intracellular. Propanoyl-CoA:carbon-dioxide ligase (ADP-forming) (EC 6.4.1.3), encoded by OCO_09580 or OCO_41170.
- (2S)-ethylmalonyl-CoA ⇌ (S)-ethylmalonyl-CoA in the intracellular. (2S)-ethylmalonyl-CoA epimerase (EC 5.1.99.1), encoded by OCO_16060.
- 2 H(+) + 3-phospho-D-glycerate + 2-phosphonatoglycolate(3-) ⇌ D-ribulose 1,5-bisphosphate(4-) + dioxygen in the intracellular. D-Ribulose 1,5-bisphosphate oxygenase (EC 4.1.1.-, 4.1.1.39), encoded by OCO_24360 or OCO_34780.
- 2 H2O + dioxygen ⇌ 2 hydrogen peroxide in the intracellular. hydrogen-peroxide:hydrogen-peroxide oxidoreductase (EC 1.11.1.21, 1.11.1.6), encoded by OCO_33630 or OCO_39140.

Genes: OCO_19580, OCO_31550, OCO_02980, OCO_08860, OCO_08910, OCO_02960, OCO_17430, OCO_25540, OCO_38090, OCO_12890, OCO_05130, OCO_05250, OCO_05460, OCO_07240, OCO_08450, OCO_09070, OCO_09450, OCO_11030, OCO_13370, OCO_13650, OCO_16070, OCO_16350, OCO_20840, OCO_22970, OCO_26810, OCO_37660, OCO_48250, OCO_22110, OCO_22170, OCO_26590, OCO_35470, OCO_22350, OCO_11210, OCO_22290, OCO_07080, OCO_07090, OCO_31280, OCO_31290, OCO_16060, OCO_09580, OCO_41170, OCO_27110, OCO_26130, OCO_45770, OCO_50210, OCO_48400, OCO_27210, OCO_33630, OCO_39140, OCO_24360, OCO_34780